Metabolic pathways - Mycolicibacterium gadium (part 3 of 10)
KEGG pathway mgad01100
Organism: Mycolicibacterium gadium (Prokaryotes > Bacteria > Actinomycetota > Mycolicibacterium)
The steps and any description are KEGG's general ones. This genome's genes are matched to them by orthology.

[Siroheme biosynthesis, glutamyl-tRNA => siroheme (module M00846, complete in this genome)]
6) Uroporphyrinogen III <=> Precorrin 2. 2 S-Adenosyl-L-methionine + Uroporphyrinogen III <=> 2 S-Adenosyl-L-homocysteine + Precorrin 2 (R03194, EC 2.1.1.107). Catalysed by uroporphyrin-III C-methyltransferase / precorrin-2 dehydrogenase / sirohydrochlorin ferrochelatase: cobA (MGAD_16220); uroporphyrinogen III methyltransferase / synthase: hemD.
7) Precorrin 2 <=> Sirohydrochlorin. Precorrin 2 + NAD+ <=> Sirohydrochlorin + NADH + H+ (R03947, EC 1.3.1.76). Catalysed by uroporphyrin-III C-methyltransferase / precorrin-2 dehydrogenase / sirohydrochlorin ferrochelatase: cobA.
8) Sirohydrochlorin <=> Siroheme. Siroheme + 2 H+ <=> Fe2+ + Sirohydrochlorin (R02864, EC 4.99.1.4). Catalysed by uroporphyrin-III C-methyltransferase / precorrin-2 dehydrogenase / sirohydrochlorin ferrochelatase: cobA.

[Shikimate pathway, phosphoenolpyruvate + erythrose-4P => chorismate (module M00022, complete in this genome)]
1) Phosphoenolpyruvate + D-Erythrose 4-phosphate <=> 2-Dehydro-3-deoxy-D-arabino-heptonate 7-phosphate. Phosphoenolpyruvate + D-Erythrose 4-phosphate + H2O <=> 2-Dehydro-3-deoxy-D-arabino-heptonate 7-phosphate + Orthophosphate (R01826, EC 2.5.1.54). Catalysed by 3-deoxy-7-phosphoheptulonate synthase: aroG (MGAD_04570).
2) 2-Dehydro-3-deoxy-D-arabino-heptonate 7-phosphate <=> 3-Dehydroquinate. 2-Dehydro-3-deoxy-D-arabino-heptonate 7-phosphate <=> 3-Dehydroquinate + Orthophosphate (R03083, EC 4.2.3.4). Catalysed by 3-dehydroquinate synthase: aroB (MGAD_12840).
3) 3-Dehydroquinate <=> 3-Dehydroshikimate. 3-Dehydroquinate <=> 3-Dehydroshikimate + H2O (R03084, EC 4.2.1.10). Catalysed by 3-dehydroquinate dehydratase II: aroQ (MGAD_12830).
4) 3-Dehydroshikimate <=> Shikimate. Shikimate + NADP+ <=> 3-Dehydroshikimate + NADPH + H+ (R02413, EC 1.1.1.25). Catalysed by shikimate dehydrogenase: MGAD_31430.
5) Shikimate <=> Shikimate 3-phosphate. ATP + Shikimate <=> ADP + Shikimate 3-phosphate (R02412, EC 2.7.1.71). Catalysed by shikimate kinase: aroK_2 (MGAD_12850).
6) Shikimate 3-phosphate <=> 5-O-(1-Carboxyvinyl)-3-phosphoshikimate. Phosphoenolpyruvate + Shikimate 3-phosphate <=> Orthophosphate + 5-O-(1-Carboxyvinyl)-3-phosphoshikimate (R03460, EC 2.5.1.19). Catalysed by 3-phosphoshikimate 1-carboxyvinyltransferase: aroA (MGAD_24860).
7) 5-O-(1-Carboxyvinyl)-3-phosphoshikimate <=> Chorismate. 5-O-(1-Carboxyvinyl)-3-phosphoshikimate <=> Chorismate + Orthophosphate (R01714, EC 4.2.3.5). Catalysed by chorismate synthase: aroC (MGAD_12860).

[Trans-cinnamate degradation, trans-cinnamate => acetyl-CoA (module M00545, complete in this genome)]
1) trans-Cinnamate <=> cis-3-(3-Carboxyethenyl)-3,5-cyclohexadiene-1,2-diol. trans-Cinnamate + Oxygen + NADH + H+ <=> cis-3-(3-Carboxyethenyl)-3,5-cyclohexadiene-1,2-diol + NAD+ (R06783, EC 1.14.12.19). Catalysed by 3-phenylpropionate/trans-cinnamate dioxygenase ferredoxin reductase component: MGAD_07960, MGAD_28190, MGAD_29050, MGAD_32430.
2) cis-3-(3-Carboxyethenyl)-3,5-cyclohexadiene-1,2-diol <=> trans-2,3-Dihydroxycinnamate. Reaction R06785. No gene is listed for this step.
3) From the substrate of step 1: trans-Cinnamate <=> trans-3-Hydroxycinnamate. Reaction R06781. No gene is listed for this step.
4) trans-3-Hydroxycinnamate <=> trans-2,3-Dihydroxycinnamate. trans-3-Hydroxycinnamate + Oxygen + NADH + H+ <=> trans-2,3-Dihydroxycinnamate + H2O + NAD+ (R06787, EC 1.14.13.127). Catalysed by 3-(3-hydroxy-phenyl)propionate hydroxylase: mhpA_2 (MGAD_16810), mhpA_3 (MGAD_56250).
5) trans-2,3-Dihydroxycinnamate <=> 2-Hydroxy-6-ketononatrienedioate. trans-2,3-Dihydroxycinnamate + Oxygen <=> 2-Hydroxy-6-ketononatrienedioate (R06788, EC 1.13.11.16). Catalysed by 2,3-dihydroxyphenylpropionate 1,2-dioxygenase: mhpB (MGAD_56260).
6) 2-Hydroxy-6-ketononatrienedioate <=> 2-Hydroxy-2,4-pentadienoate. 2-Hydroxy-6-ketononatrienedioate + H2O <=> 2-Hydroxy-2,4-pentadienoate + Fumarate (R06789, EC 3.7.1.14). Catalysed by 2-hydroxy-6-oxonona-2,4-dienedioate hydrolase: MGAD_31800, MGAD_56240, MGAD_57110.
7) 2-Hydroxy-2,4-pentadienoate <=> 4-Hydroxy-2-oxopentanoate. 2-Hydroxy-2,4-pentadienoate + H2O <=> 4-Hydroxy-2-oxopentanoate (R02601, EC 4.2.1.80). Catalysed by 2-keto-4-pentenoate hydratase: MGAD_32360, MGAD_37080.
8) 4-Hydroxy-2-oxopentanoate <=> Acetaldehyde. Acetaldehyde + Pyruvate <=> 4-Hydroxy-2-oxopentanoate (R00750, EC 4.1.3.39). Catalysed by 4-hydroxy 2-oxovalerate aldolase: bphI-2 (MGAD_37060).
9) Acetaldehyde <=> Acetyl-CoA. Acetaldehyde + CoA + NAD+ <=> Acetyl-CoA + NADH + H+ (R00228, EC 1.2.1.10). Catalysed by acetaldehyde dehydrogenase: mhpF (MGAD_37070).

[Pyrimidine deoxyribonucleotide biosynthesis, UDP => dTTP (module M00938, complete in this genome)]
1) UDP <=> dUDP. Reaction R02018 (nrdE, nrdF2, MGAD_21570), as in step 7 of module M00053.
2) dUDP <=> dUTP. Reaction R02331 (ndk), as in step 8 of module M00053.
3) dUTP <=> dUMP. dUTP + H2O <=> dUMP + Diphosphate (R02100, EC 3.6.1.23). Catalysed by dUTP diphosphatase: dut (MGAD_14700).
4) dUMP <=> dTMP. dUMP + 5,10-Methylenetetrahydrofolate <=> Dihydrofolate + dTMP (R02101, EC 2.1.1.45). Catalysed by thymidylate synthase: thyA (MGAD_15750). Alternatively: 5,10-Methylenetetrahydrofolate + dUMP + NADPH + H+ <=> Tetrahydrofolate + dTMP + NADP+ (R06613, EC 2.1.1.148). Catalysed by thymidylate synthase (FAD): thyX (MGAD_15690).
5) dTMP <=> dTDP. ATP + dTMP <=> ADP + dTDP (R02094, EC 2.7.4.9). Catalysed by dTMP kinase: tmk (MGAD_25050).
6) dTDP <=> dTTP. ATP + dTDP <=> ADP + dTTP (R02093, EC 2.7.4.6). Catalysed by nucleoside-diphosphate kinase: ndk.

[UDP-MurNAc biosynthesis, Fru-6P => UDP-MurNAc (module M00995, complete in this genome)]
1) D-Fructose 6-phosphate <=> D-Glucosamine 6-phosphate. L-Glutamine + D-Fructose 6-phosphate <=> L-Glutamate + D-Glucosamine 6-phosphate (R00768, EC 2.6.1.16). Catalysed by glutamine---fructose-6-phosphate transaminase (isomerizing): glmS (MGAD_26860).
2) D-Glucosamine 6-phosphate <=> alpha-D-Glucosamine 1-phosphate. alpha-D-Glucosamine 1-phosphate <=> D-Glucosamine 6-phosphate (R02060, EC 5.4.2.10). Catalysed by phosphoglucosamine mutase: glmM (MGAD_26930).
3) alpha-D-Glucosamine 1-phosphate <=> N-Acetyl-alpha-D-glucosamine 1-phosphate. Acetyl-CoA + alpha-D-Glucosamine 1-phosphate <=> CoA + N-Acetyl-alpha-D-glucosamine 1-phosphate (R05332, EC 2.3.1.157). Catalysed by bifunctional UDP-N-acetylglucosamine pyrophosphorylase / glucosamine-1-phosphate N-acetyltransferase: glmU (MGAD_31060).
4) N-Acetyl-alpha-D-glucosamine 1-phosphate <=> UDP-N-acetyl-alpha-D-glucosamine. UTP + N-Acetyl-alpha-D-glucosamine 1-phosphate <=> Diphosphate + UDP-N-acetyl-alpha-D-glucosamine (R00416, EC 2.7.7.23). Catalysed by bifunctional UDP-N-acetylglucosamine pyrophosphorylase / glucosamine-1-phosphate N-acetyltransferase: glmU.
5) UDP-N-acetyl-alpha-D-glucosamine <=> UDP-N-acetyl-3-(1-carboxyvinyl)-D-glucosamine. Phosphoenolpyruvate + UDP-N-acetyl-alpha-D-glucosamine <=> UDP-N-acetyl-3-(1-carboxyvinyl)-D-glucosamine + Orthophosphate (R00660, EC 2.5.1.7). Catalysed by UDP-N-acetylglucosamine 1-carboxyvinyltransferase: murA (MGAD_55500).
6) UDP-N-acetyl-3-(1-carboxyvinyl)-D-glucosamine <=> UDP-N-acetylmuramate. UDP-N-acetylmuramate + NAD+ <=> UDP-N-acetyl-3-(1-carboxyvinyl)-D-glucosamine + NADH + H+ (R03191, EC 1.3.1.98). Catalysed by UDP-N-acetylmuramate dehydrogenase: murB (MGAD_49110). Alternatively: UDP-N-acetylmuramate + NADP+ <=> UDP-N-acetyl-3-(1-carboxyvinyl)-D-glucosamine + NADPH + H+ (R03192, EC 1.3.1.98). Catalysed by UDP-N-acetylmuramate dehydrogenase: murB.

[Glyoxylate cycle (module M00012, complete in this genome)]
1) Acetyl-CoA + Oxaloacetate <=> Citrate. Reaction R00351 (gltA, citA), as in step 1 of module M00009.
2) Citrate <=> cis-Aconitate. Reaction R01325 (acnA), as in step 2 of module M00009.
3) cis-Aconitate <=> Isocitrate. Reaction R01900 (acnA), as in step 2 of module M00009.
4) Isocitrate <=> Glyoxylate. Isocitrate <=> Succinate + Glyoxylate (R00479, EC 4.1.3.1). Catalysed by isocitrate/methylisocitrate lyase: aceA_1 (MGAD_09210), aceA_2 (MGAD_48940).
5) Acetyl-CoA + Glyoxylate <=> (S)-Malate. (S)-Malate + CoA <=> Acetyl-CoA + H2O + Glyoxylate (R00472, EC 2.3.3.9). Catalysed by malate synthase: glcB (MGAD_07620).
6) (S)-Malate <=> Oxaloacetate. Reaction R00342 (mdh), as in step 10 of module M00009.

[Threonine biosynthesis, aspartate => homoserine => threonine (module M00018, complete in this genome)]
1) L-Aspartate <=> 4-Phospho-L-aspartate. Reaction R00480 (ask), as in step 1 of module M00016.
2) 4-Phospho-L-aspartate <=> L-Aspartate 4-semialdehyde. Reaction R02291 (asd), as in step 2 of module M00016.
3) L-Aspartate 4-semialdehyde <=> L-Homoserine. L-Homoserine + NAD+ <=> L-Aspartate 4-semialdehyde + NADH + H+ (R01773, EC 1.1.1.3). Catalysed by homoserine dehydrogenase: MGAD_55280. Alternatively: L-Homoserine + NADP+ <=> L-Aspartate 4-semialdehyde + NADPH + H+ (R01775, EC 1.1.1.3). Catalysed by homoserine dehydrogenase: MGAD_55280.
4) L-Homoserine <=> O-Phospho-L-homoserine. ATP + L-Homoserine <=> ADP + O-Phospho-L-homoserine (R01771, EC 2.7.1.39). Catalysed by homoserine kinase: thrB (MGAD_55300).
5) O-Phospho-L-homoserine <=> L-Threonine. O-Phospho-L-homoserine + H2O <=> L-Threonine + Orthophosphate (R01466, EC 4.2.3.1). Catalysed by threonine synthase: thrC (MGAD_55290).

[Lycopene biosynthesis, geranylgeranyl-PP => lycopene (module M00097, complete in this genome)]
1) Geranylgeranyl diphosphate <=> Prephytoene diphosphate. 2 Geranylgeranyl diphosphate <=> Diphosphate + Prephytoene diphosphate (R02065, EC 2.5.1.32). Catalysed by 15-cis-phytoene synthase: MGAD_53530.
2) Prephytoene diphosphate <=> 15-cis-Phytoene. Prephytoene diphosphate <=> Diphosphate + 15-cis-Phytoene (R04218, EC 2.5.1.32). Catalysed by 15-cis-phytoene synthase: MGAD_53530.
3) 15-cis-Phytoene <=> 15,9'-dicis-Phytofluene. Reaction R09653. No gene is listed for this step.
4) 15,9'-dicis-Phytofluene <=> 9,15,9'-tricis-zeta-Carotene. Reaction R09654. No gene is listed for this step.
5) 9,15,9'-tricis-zeta-Carotene <=> 9,9'-dicis-zeta-Carotene. Reaction R09655. No gene is listed for this step.
6) 9,9'-dicis-zeta-Carotene <=> 7,9,9'-tricis-Neurosporene. Reaction R09656. No gene is listed for this step.
7) 7,9,9'-tricis-Neurosporene <=> 7,9,7',9'-tetracis-Lycopene. Reaction R09658. No gene is listed for this step.
8) 7,9,7',9'-tetracis-Lycopene <=> Lycopene. Reaction R07512. No gene is listed for this step.
9) From the product of step 2: 15-cis-Phytoene <=> all-trans-Phytofluene. 15-cis-Phytoene + Acceptor <=> all-trans-Phytofluene + Reduced acceptor (R09692, EC 1.3.99.28, 1.3.99.29, 1.3.99.31). Catalysed by phytoene desaturase: MGAD_53520.
10) all-trans-Phytofluene <=> all-trans-zeta-Carotene. all-trans-Phytofluene + Acceptor <=> all-trans-zeta-Carotene + Reduced acceptor (R04787, EC 1.3.99.28, 1.3.99.29, 1.3.99.31). Catalysed by phytoene desaturase: MGAD_53520.
11) all-trans-zeta-Carotene <=> all-trans-Neurosporene. all-trans-zeta-Carotene + Reduced acceptor + Oxygen <=> all-trans-Neurosporene + 2 H2O + Acceptor (R04798, EC 1.3.99.26, 1.3.99.28, 1.3.99.31). Catalysed by phytoene desaturase: MGAD_53520.
12) all-trans-Neurosporene <=> Lycopene. all-trans-Neurosporene + Reduced acceptor + Oxygen <=> Lycopene + Acceptor + 2 H2O (R04800, EC 1.3.99.26, 1.3.99.31). Catalysed by phytoene desaturase: MGAD_53520.

[Ornithine-ammonia cycle (module M00978, complete in this genome)]
1) Ammonia <=> L-Glutamine. ATP + L-Glutamate + Ammonia <=> ADP + Orthophosphate + L-Glutamine (R00253, EC 6.3.1.2). Catalysed by glutamine synthetase: glnA_1 (MGAD_04040), glnA_2 (MGAD_04120), glnA_3 (MGAD_08360), MGAD_16420, glnT (MGAD_39230), glnN (MGAD_58450).
2) L-Glutamine <=> Carbamoyl phosphate. 2 ATP + L-Glutamine + HCO3- + H2O <=> 2 ADP + Orthophosphate + L-Glutamate + Carbamoyl phosphate (R00575, EC 6.3.5.5). Catalysed by carbamoyl-phosphate synthase large subunit: carB (MGAD_12580); carbamoyl-phosphate synthase small subunit: carA (MGAD_12590).
3) Carbamoyl phosphate <=> L-Citrulline. Carbamoyl phosphate + L-Ornithine <=> Orthophosphate + L-Citrulline (R01398, EC 2.1.3.3). Catalysed by ornithine carbamoyltransferase: argF (MGAD_05880), arcB (MGAD_22400).
4) L-Citrulline <=> N-(L-Arginino)succinate. ATP + L-Citrulline + L-Aspartate <=> AMP + Diphosphate + N-(L-Arginino)succinate (R01954, EC 6.3.4.5). Catalysed by argininosuccinate synthase: argG (MGAD_05900).
5) N-(L-Arginino)succinate <=> L-Arginine. N-(L-Arginino)succinate <=> Fumarate + L-Arginine (R01086, EC 4.3.2.1). Catalysed by argininosuccinate lyase: argH (MGAD_05910).
6) L-Arginine <=> CO2 + Ammonia. L-Arginine + 2 H2O <=> L-Ornithine + CO2 + 2 Ammonia (R13308, EC 3.5.3.27). Catalysed by arginine dihydrolase: MGAD_28210.

[Mycolic acid biosynthesis, meromycolic acid + alpha-carboxyacyl-CoA + trehalose => TMM => TDM/mAGP/GMM (module M00887, complete in this genome)]
1) Very-long-chain acyl-CoA <=> Very-long-chain alpha-carboxyacyl-CoA. ATP + Very-long-chain acyl-CoA + HCO3- <=> ADP + Orthophosphate + Very-long-chain alpha-carboxyacyl-CoA (R13256, EC 6.4.1.-). Catalysed by acetyl-CoA/propionyl-CoA/long-chain acyl-CoA carboxylase, biotin carboxylase, biotin carboxyl carrier protein: MGAD_57870, MGAD_25460; propionyl-CoA/long-chain acyl-CoA carboxylase carboxyl transferase subunit: MGAD_25400; acyl-CoA carboxylase epsilon subunit: MGAD_25410.
2) New starting compound: Meromycolic acid <=> Meromycoloyl-[acp Pks13]. ATP + Meromycolic acid + Acyl-carrier protein <=> AMP + Diphosphate + Meromycoloyl-[acp Pks13] (R13274, EC 6.2.1.-). Catalysed by fatty acyl-AMP ligase FadD32: MGAD_40580.
3) Meromycoloyl-[acp Pks13] + Very-long-chain alpha-carboxyacyl-CoA + alpha,alpha-Trehalose <=> Trehalose mycolic-beta-ketoester. Meromycoloyl-[acp] + Very-long-chain alpha-carboxyacyl-CoA + alpha,alpha-Trehalose <=> Trehalose mycolic-beta-ketoester + CoA + CO2 + Acyl-carrier protein (R13275). Catalysed by polyketide synthase 13: MGAD_40570.
4) Trehalose mycolic-beta-ketoester <=> Trehalose monomycolate. Trehalose monomycolate + NADP+ <=> Trehalose mycolic-beta-ketoester + NADPH + H+ (R13276). Catalysed by mycolic acid reductase: MGAD_57790.
5) Trehalose monomycolate <=> Trehalose dimycolate. 2 Trehalose monomycolate <=> alpha,alpha-Trehalose + Trehalose dimycolate (R13277, EC 2.3.1.122). Catalysed by diacylglycerol O-acyltransferase / trehalose O-mycolyltransferase / mycolyltransferase Ag85: fbpC_1 (MGAD_01250), fbpB_1 (MGAD_06980), MGAD_08000, fbpB_2 (MGAD_23600), MGAD_29280, MGAD_40620, MGAD_40630.
6) From the product of step 4: Trehalose monomycolate <=> mAGP. Trehalose monomycolate + AGP <=> alpha,alpha-Trehalose + mAGP (R13278, EC 2.3.1.-). Catalysed by diacylglycerol O-acyltransferase / trehalose O-mycolyltransferase / mycolyltransferase Ag85: fbpC_1, fbpB_1, MGAD_08000, fbpB_2, MGAD_29280, MGAD_40620, MGAD_40630.
7) From the product of step 4: Trehalose monomycolate + D-Glucose <=> Glucose monomycolate. Trehalose monomycolate + D-Glucose <=> alpha,alpha-Trehalose + Glucose monomycolate (R13280, EC 2.3.1.-). Catalysed by diacylglycerol O-acyltransferase / trehalose O-mycolyltransferase / mycolyltransferase Ag85: fbpC_1, fbpB_1, MGAD_08000, fbpB_2, MGAD_29280, MGAD_40620, MGAD_40630.

[Ornithine biosynthesis, glutamate => ornithine (module M00028, complete in this genome)]
1) L-Glutamate <=> N-Acetyl-L-glutamate. Acetyl-CoA + L-Glutamate <=> CoA + N-Acetyl-L-glutamate (R00259, EC 2.3.1.1). Catalysed by amino-acid N-acetyltransferase: MGAD_15590; glutamate N-acetyltransferase / amino-acid N-acetyltransferase: argJ (MGAD_05850); N-acetylglutamate synthase: MGAD_48330.
2) N-Acetyl-L-glutamate <=> N-Acetyl-L-glutamate 5-phosphate. ATP + N-Acetyl-L-glutamate <=> ADP + N-Acetyl-L-glutamate 5-phosphate (R02649, EC 2.7.2.8). Catalysed by acetylglutamate kinase: argB (MGAD_05860).
3) N-Acetyl-L-glutamate 5-phosphate <=> N-Acetyl-L-glutamate 5-semialdehyde. N-Acetyl-L-glutamate 5-semialdehyde + Orthophosphate + NADP+ <=> N-Acetyl-L-glutamate 5-phosphate + NADPH + H+ (R03443, EC 1.2.1.38). Catalysed by N-acetyl-gamma-glutamyl-phosphate reductase: argC (MGAD_05840).
4) N-Acetyl-L-glutamate 5-semialdehyde <=> N-Acetylornithine. N-Acetylornithine + 2-Oxoglutarate <=> N-Acetyl-L-glutamate 5-semialdehyde + L-Glutamate (R02283, EC 2.6.1.11). Catalysed by acetylornithine/N-succinyldiaminopimelate aminotransferase: argD.
5) N-Acetylornithine <=> L-Ornithine. N-Acetylornithine + L-Glutamate <=> L-Ornithine + N-Acetyl-L-glutamate (R02282, EC 2.3.1.35). Catalysed by glutamate N-acetyltransferase / amino-acid N-acetyltransferase: argJ.

[Guanine ribonucleotide biosynthesis, IMP => GDP,GTP (module M00050, complete in this genome)]
1) IMP <=> Xanthosine 5'-phosphate. IMP + NAD+ + H2O <=> Xanthosine 5'-phosphate + NADH + H+ (R01130, EC 1.1.1.205). Catalysed by IMP dehydrogenase: MGAD_26570, guaB (MGAD_26580).
2) Xanthosine 5'-phosphate <=> GMP. ATP + Xanthosine 5'-phosphate + Ammonia <=> AMP + Diphosphate + GMP (R01230, EC 6.3.5.2). Catalysed by GMP synthase (glutamine-hydrolysing): MGAD_09140, guaA (MGAD_26520). Alternatively: ATP + Xanthosine 5'-phosphate + L-Glutamine + H2O <=> AMP + Diphosphate + GMP + L-Glutamate (R01231, EC 6.3.5.2). Catalysed by GMP synthase (glutamine-hydrolysing): MGAD_09140, guaA.
3) GMP <=> GDP. ATP + GMP <=> ADP + GDP (R00332, EC 2.7.4.8). Catalysed by guanylate kinase: gmk (MGAD_12540).
4) GDP <=> GTP. ATP + GDP <=> ADP + GTP (R00330, EC 2.7.4.6). Catalysed by nucleoside-diphosphate kinase: ndk.

[Pyrimidine ribonucleotide biosynthesis, UMP => UDP/UTP,CDP/CTP (module M00052, complete in this genome)]
1) UMP <=> UDP. ATP + UMP <=> ADP + UDP (R00158, EC 2.7.4.22). Catalysed by uridylate kinase: pyrH (MGAD_17100).
2) UDP <=> UTP. ATP + UDP <=> ADP + UTP (R00156, EC 2.7.4.6). Catalysed by nucleoside-diphosphate kinase: ndk.
3) UTP <=> CTP. ATP + UTP + Ammonia <=> ADP + Orthophosphate + CTP (R00571, EC 6.3.4.2). Catalysed by CTP synthase: pyrG (MGAD_06120). Alternatively: ATP + UTP + L-Glutamine + H2O <=> ADP + Orthophosphate + CTP + L-Glutamate (R00573, EC 6.3.4.2). Catalysed by CTP synthase: pyrG.
4) CTP <=> CDP. ATP + CDP <=> ADP + CTP (R00570, EC 2.7.4.6). Catalysed by nucleoside-diphosphate kinase: ndk.

[Ectoine biosynthesis, aspartate => ectoine (module M00033, complete in this genome)]
1) L-Aspartate <=> 4-Phospho-L-aspartate. Reaction R00480 (ask), as in step 1 of module M00016.
2) 4-Phospho-L-aspartate <=> L-Aspartate 4-semialdehyde. Reaction R02291 (asd), as in step 2 of module M00016.
3) L-Aspartate 4-semialdehyde <=> L-2,4-Diaminobutanoate. L-Glutamate + L-Aspartate 4-semialdehyde <=> 2-Oxoglutarate + L-2,4-Diaminobutanoate (R06977, EC 2.6.1.76). Catalysed by diaminobutyrate-2-oxoglutarate transaminase: ectB (MGAD_30320).
4) L-2,4-Diaminobutanoate <=> N(gamma)-Acetyldiaminobutyrate. L-2,4-Diaminobutanoate + Acetyl-CoA <=> N(gamma)-Acetyldiaminobutyrate + CoA (R06978, EC 2.3.1.178). Catalysed by L-2,4-diaminobutyric acid acetyltransferase: ectA (MGAD_30310).
5) N(gamma)-Acetyldiaminobutyrate <=> Ectoine. N(gamma)-Acetyldiaminobutyrate <=> H2O + Ectoine (R06979, EC 4.2.1.108). Catalysed by L-ectoine synthase: ectC (MGAD_30330).

[NAD biosynthesis, aspartate => quinolinate => NAD (module M00115, complete in this genome)]
1) L-Aspartate <=> Iminoaspartate. L-Aspartate + Oxygen <=> Iminoaspartate + Hydrogen peroxide (R00481, EC 1.4.3.16). Catalysed by L-aspartate oxidase: nadB (MGAD_11200).
2) Iminoaspartate <=> Quinolinate. Quinolinate + 2 H2O + Orthophosphate <=> Iminoaspartate + Glycerone phosphate (R04292, EC 2.5.1.72). Catalysed by quinolinate synthase: nadA (MGAD_11210).
3) Quinolinate <=> Nicotinate D-ribonucleotide. Nicotinate D-ribonucleotide + Diphosphate + CO2 <=> Quinolinate + 5-Phospho-alpha-D-ribose 1-diphosphate (R03348, EC 2.4.2.19). Catalysed by nicotinate-nucleotide pyrophosphorylase (carboxylating): nadC (MGAD_11190).
4) Nicotinate D-ribonucleotide <=> Deamino-NAD+. ATP + Nicotinate D-ribonucleotide <=> Diphosphate + Deamino-NAD+ (R03005, EC 2.7.7.18). Catalysed by nicotinate-nucleotide adenylyltransferase: nadD (MGAD_00840).
5) Deamino-NAD+ <=> NAD+. ATP + Deamino-NAD+ + L-Glutamine + H2O <=> AMP + Diphosphate + NAD+ + L-Glutamate (R00257, EC 6.3.5.1). Catalysed by NAD+ synthase (glutamine-hydrolysing): nadE (MGAD_00710).

[Pantothenate biosynthesis, valine/L-aspartate => pantothenate (module M00119, complete in this genome)]
1) L-Valine <=> 3-Methyl-2-oxobutanoic acid. Reaction R01214 (ilvE), as in step 5 of module M00019.
2) 3-Methyl-2-oxobutanoic acid <=> 2-Dehydropantoate. 5,10-Methylenetetrahydrofolate + 3-Methyl-2-oxobutanoic acid + H2O <=> Tetrahydrofolate + 2-Dehydropantoate (R01226, EC 2.1.2.11). Catalysed by 3-methyl-2-oxobutanoate hydroxymethyltransferase: panB_1 (MGAD_04000), panB_2 (MGAD_32470).
3) 2-Dehydropantoate <=> (R)-Pantoate. (R)-Pantoate + NADP+ <=> 2-Dehydropantoate + NADPH + H+ (R02472, EC 1.1.1.169). Catalysed by 2-dehydropantoate 2-reductase: MGAD_13190, MGAD_31650.
4) New starting compound: L-Aspartate <=> beta-Alanine. L-Aspartate <=> beta-Alanine + CO2 (R00489, EC 4.1.1.11, 4.1.1.15). Catalysed by aspartate 1-decarboxylase: panD (MGAD_38140); glutamate decarboxylase: MGAD_26810.
5) (R)-Pantoate + beta-Alanine <=> Pantothenate. ATP + (R)-Pantoate + beta-Alanine <=> AMP + Diphosphate + Pantothenate (R02473, EC 6.3.2.1). Catalysed by pantoate--beta-alanine ligase: panC (MGAD_38150).

[Coenzyme A biosynthesis, pantothenate => CoA (module M00120, complete in this genome)]
1) Pantothenate <=> D-4'-Phosphopantothenate. ATP + Pantothenate <=> ADP + D-4'-Phosphopantothenate (R03018, EC 2.7.1.33). Catalysed by type I pantothenate kinase: coaA (MGAD_29750); type III pantothenate kinase: coaX (MGAD_38130).
2) D-4'-Phosphopantothenate <=> (R)-4'-Phosphopantothenoyl-L-cysteine. CTP + D-4'-Phosphopantothenate + L-Cysteine <=> CMP + Diphosphate + (R)-4'-Phosphopantothenoyl-L-cysteine (R04231, EC 6.3.2.5). Catalysed by phosphopantothenoylcysteine decarboxylase / phosphopantothenate---cysteine ligase: coaBC (MGAD_12520).
3) (R)-4'-Phosphopantothenoyl-L-cysteine <=> Pantetheine 4'-phosphate. (R)-4'-Phosphopantothenoyl-L-cysteine <=> Pantetheine 4'-phosphate + CO2 (R03269, EC 4.1.1.36). Catalysed by phosphopantothenoylcysteine decarboxylase / phosphopantothenate---cysteine ligase: coaBC.
4) Pantetheine 4'-phosphate <=> Dephospho-CoA. ATP + Pantetheine 4'-phosphate <=> Diphosphate + Dephospho-CoA (R03035, EC 2.7.7.3). Catalysed by pantetheine-phosphate adenylyltransferase: coaD (MGAD_17990).
5) Dephospho-CoA <=> CoA. ATP + Dephospho-CoA <=> ADP + CoA (R00130, EC 2.7.1.24). Catalysed by dephospho-CoA kinase: coaE (MGAD_05310).

[Biotin biosynthesis, pimeloyl-ACP/CoA => biotin (module M00123, complete in this genome)]
1) Pimeloyl-[acyl-carrier protein] <=> 8-Amino-7-oxononanoate. Pimeloyl-[acyl-carrier protein] + L-Alanine <=> 8-Amino-7-oxononanoate + Acyl-carrier protein + CO2 (R10124, EC 2.3.1.47). Catalysed by 8-amino-7-oxononanoate synthase: bioF (MGAD_11300).
2) New starting compound: Pimeloyl-CoA <=> 8-Amino-7-oxononanoate. Pimeloyl-CoA + L-Alanine <=> 8-Amino-7-oxononanoate + CoA + CO2 (R03210, EC 2.3.1.47). Catalysed by 8-amino-7-oxononanoate synthase: bioF.
3) 8-Amino-7-oxononanoate <=> 7,8-Diaminononanoate. S-Adenosyl-L-methionine + 8-Amino-7-oxononanoate <=> S-Adenosyl-4-methylthio-2-oxobutanoate + 7,8-Diaminononanoate (R03231, EC 2.6.1.62). Catalysed by adenosylmethionine---8-amino-7-oxononanoate aminotransferase: bioA (MGAD_11310).
4) 7,8-Diaminononanoate <=> Dethiobiotin. ATP + 7,8-Diaminononanoate + CO2 <=> ADP + Orthophosphate + Dethiobiotin (R03182, EC 6.3.3.3). Catalysed by dethiobiotin synthetase: bioD (MGAD_11290).
5) Dethiobiotin <=> Biotin. Dethiobiotin + Sulfur donor + 2 S-Adenosyl-L-methionine + 2 e- + 2 H+ <=> Biotin + 2 L-Methionine + 2 5'-Deoxyadenosine (R01078, EC 2.8.1.6). Catalysed by biotin synthase: bioB (MGAD_11250).

[Assimilatory sulfate reduction, sulfate => H2S (module M00176, complete in this genome)]
1) Sulfate <=> Adenylyl sulfate. ATP + Sulfate <=> Diphosphate + Adenylyl sulfate (R00529, EC 2.7.7.4). Catalysed by bifunctional enzyme CysN/CysC: cysNC (MGAD_54980); sulfate adenylyltransferase subunit 2: cysD (MGAD_54970).
2) Adenylyl sulfate <=> 3'-Phosphoadenylyl sulfate. ATP + Adenylyl sulfate <=> ADP + 3'-Phosphoadenylyl sulfate (R00509, EC 2.7.1.25). Catalysed by bifunctional enzyme CysN/CysC: cysNC.
3) 3'-Phosphoadenylyl sulfate <=> Sulfite. Thioredoxin + 3'-Phosphoadenylyl sulfate <=> Thioredoxin disulfide + Sulfite + Adenosine 3',5'-bisphosphate (R02021, EC 1.8.4.8). Catalysed by phosphoadenosine phosphosulfate reductase: cysH (MGAD_01460).
4) Sulfite <=> Hydrogen sulfide. Hydrogen sulfide + 3 NADP+ + 3 H2O <=> Sulfite + 3 NADPH + 3 H+ (R00858, EC 1.8.1.2). Catalysed by sulfite reductase (NADPH) flavoprotein alpha-component: MGAD_10830, MGAD_17830. Alternatively: Hydrogen sulfide + 6 Oxidized ferredoxin + 3 H2O <=> Sulfite + 6 Reduced ferredoxin + 6 H+ (R00859, EC 1.8.7.1). Catalysed by sulfite reductase (ferredoxin): MGAD_01470.

[Fatty acid biosynthesis, initiation (module M00082, complete in this genome)]
1) Acetyl-CoA <=> Malonyl-CoA. ATP + Acetyl-CoA + HCO3- <=> ADP + Orthophosphate + Malonyl-CoA (R00742, EC 6.4.1.2). Catalysed by acetyl-CoA carboxylase biotin carboxyl carrier protein: MGAD_24730; acetyl-CoA/propionyl-CoA/long-chain acyl-CoA carboxylase, biotin carboxylase, biotin carboxyl carrier protein: MGAD_57870, MGAD_25460; acetyl-CoA/propionyl-CoA carboxylase carboxyl transferase subunit: MGAD_02930.
2) Malonyl-CoA <=> Malonyl-[acyl-carrier protein]. Malonyl-CoA + Acyl-carrier protein <=> CoA + Malonyl-[acyl-carrier protein] (R01626, EC 2.3.1.39, 2.3.1.-). Catalysed by [acyl-carrier-protein] S-malonyltransferase: fabD (MGAD_02970), MGAD_28620; fatty acid synthase, bacteria type: MGAD_57690.
3) From the substrate of step 1: Acetyl-CoA <=> Acetyl-[acyl-carrier protein]. Acetyl-CoA + Acyl-carrier protein <=> CoA + Acetyl-[acyl-carrier protein] (R01624, EC 2.3.1.-). Catalysed by fatty acid synthase, bacteria type: MGAD_57690.
4) Acetyl-[acyl-carrier protein] + Malonyl-[acyl-carrier protein] <=> Acetoacetyl-[acp]. Reaction R04355 (MGAD_19970, MGAD_57690), as in step 1 of module M00083.
  Alternative to steps 3-4: Acetyl-CoA + Malonyl-[acyl-carrier protein] <=> Acetoacetyl-[acp]. Acetyl-CoA + Malonyl-[acyl-carrier protein] <=> Acetoacetyl-[acp] + CoA + CO2 (R10707, EC 2.3.1.180). Catalysed by 3-oxoacyl-[acyl-carrier-protein] synthase III: MGAD_22200, MGAD_22210, MGAD_27480.

[Ergothioneine biosynthesis, bacteria, histidine => ergothioneine (module M01062, complete in this genome)]
1) L-Glutamate + L-Cysteine <=> gamma-L-Glutamyl-L-cysteine. ATP + L-Glutamate + L-Cysteine <=> ADP + Orthophosphate + gamma-L-Glutamyl-L-cysteine (R00894, EC 6.3.2.2). Catalysed by glutamate---cysteine ligase: egtA (MGAD_39100); glutamate---cysteine ligase / carboxylate-amine ligase: MGAD_33440, MGAD_48380.
2) New starting compound: L-Histidine <=> Hercynine. L-Histidine + 3 S-Adenosyl-L-methionine + H+ <=> Hercynine + 3 S-Adenosyl-L-homocysteine (R01169, EC 2.1.1.44). Catalysed by L-histidine Nalpha-methyltransferase: egtD (MGAD_39070).
3) gamma-L-Glutamyl-L-cysteine + Hercynine <=> gamma-L-Glutamyl-S-(hercyn-2-yl)-L-cysteine S-oxide. Hercynine + gamma-L-Glutamyl-L-cysteine + Oxygen <=> gamma-L-Glutamyl-S-(hercyn-2-yl)-L-cysteine S-oxide + H2O (R11013, EC 1.14.99.50). Catalysed by gamma-glutamyl hercynylcysteine S-oxide synthase: egtB (MGAD_39090).
4) gamma-L-Glutamyl-S-(hercyn-2-yl)-L-cysteine S-oxide <=> S-(Hercyn-2-yl)-L-cysteine S-oxide. gamma-L-Glutamyl-S-(hercyn-2-yl)-L-cysteine S-oxide + H2O <=> S-(Hercyn-2-yl)-L-cysteine S-oxide + L-Glutamate (R11021, EC 3.5.1.118). Catalysed by gamma-glutamyl hercynylcysteine S-oxide hydrolase: egtC (MGAD_39080).
5) S-(Hercyn-2-yl)-L-cysteine S-oxide <=> Ergothioneine. S-(Hercyn-2-yl)-L-cysteine S-oxide + Reduced acceptor <=> Ergothioneine + Pyruvate + Ammonia + Acceptor (R11023, EC 4.4.1.36). Catalysed by hercynylcysteine S-oxide lyase: egtE (MGAD_39060).

[Galactofuranan biosynthesis, decaprenyl phosphate + UDP-GlcNAc (+ dTDP-Rha/UDP-Galf) => GL-5 (module M00888, complete in this genome)]
1) Decaprenol phosphate + UDP-N-acetyl-D-glucosamine <=> GlcNAc-pyrophosphoryldecaprenol. UDP-N-acetyl-D-glucosamine + Decaprenol phosphate <=> UMP + GlcNAc-pyrophosphoryldecaprenol (R12075, EC 2.7.8.35). Catalysed by UDP-GlcNAc:undecaprenyl-phosphate/decaprenyl-phosphate GlcNAc-1-phosphate transferase: wecA (MGAD_55380).
2) GlcNAc-pyrophosphoryldecaprenol + dTDP-L-rhamnose <=> Rhamnosyl-N-acetyl-glucosaminyl-decaprenyl diphosphate. dTDP-L-rhamnose + GlcNAc-pyrophosphoryldecaprenol <=> dTDP + Rhamnosyl-N-acetyl-glucosaminyl-decaprenyl diphosphate (R12077, EC 2.4.1.289). Catalysed by N-acetylglucosaminyl-diphospho-decaprenol L-rhamnosyltransferase: MGAD_25290.
3) Rhamnosyl-N-acetyl-glucosaminyl-decaprenyl diphosphate + UDP-alpha-D-galactofuranose <=> Glycolipid 3. UDP-alpha-D-galactofuranose + Rhamnosyl-N-acetyl-glucosaminyl-decaprenyl diphosphate <=> UDP + Glycolipid 3 (R12078, EC 2.4.1.287). Catalysed by rhamnopyranosyl-N-acetylglucosaminyl-diphospho-decaprenol beta-1,3/1,4-galactofuranosyltransferase: MGAD_40380.
4) Glycolipid 3 <=> Glycolipid 4. UDP-alpha-D-galactofuranose + Glycolipid 3 <=> UDP + Glycolipid 4 (R12079, EC 2.4.1.287). Catalysed by rhamnopyranosyl-N-acetylglucosaminyl-diphospho-decaprenol beta-1,3/1,4-galactofuranosyltransferase: MGAD_40380.
5) Glycolipid 4 <=> Glycolipid 5. UDP-alpha-D-galactofuranose + Glycolipid 4 <=> UDP + Glycolipid 5 (R12080, EC 2.4.1.288). Catalysed by galactofuranosylgalactofuranosylrhamnosyl-N-acetylglucosaminyl-diphospho-decaprenol beta-1,5/1,6-galactofuranosyltransferase: glfT2 (MGAD_40670).
